Path2Models BMID000000141167: Fatty acid degradation
Organism: Thermobifida fusca (strain YX)
26 reactions and 50 genes.
The model assigns no subsystems; reactions are grouped by the KEGG pathway of their KEGG reaction, so a group may be only a fragment of its pathway. Arrows are two-way because the pipeline did not curate directions.

1. Butanoyl-CoA:oxygen 2-oxidoreductase (MNXR54960_i), EC 1.3.3.6, 1.3.8.1, 1.3.8.7, 1.3.99.-, 1.3.99.2, 1.3.99.3
   H(+) + crotonoyl-CoA(4-) + FADH2 <-> H(+) + butanoyl-CoA + FAD  (intracellular)
   Genes: TFU_RS04715 [Tfu_0946] or TFU_RS06385 [Tfu_1281] or TFU_RS06390 [Tfu_1282] or TFU_RS07485 [Tfu_1512] or TFU_RS08120 [Tfu_1647] or TFU_RS09840 [Tfu_1999] or TFU_RS12355 [Tfu_2485] or TFU_RS11090 [Tfu_2239]

2. butanoyl-CoA:acetyl-CoA C-butanoyltransferase (MNXR343_i), EC 2.3.1.155, 2.3.1.16, 2.3.1.9
   CoA + 3-oxohexanoyl-CoA <-> acetyl-CoA(4-) + butanoyl-CoA  (intracellular)
   Genes: TFU_RS01260 [Tfu_0253] or TFU_RS02175 [Tfu_0436] or TFU_RS07525 [Tfu_1520] or TFU_RS11895 [Tfu_2394] or TFU_RS04360 [Tfu_0875] or TFU_RS06370 [Tfu_1278] or TFU_RS09380 [Tfu_1903]

3. Hexanoyl-CoA:acetyl-CoA C-acyltransferase (MNXR344_i), EC 2.3.1.155, 2.3.1.16, 2.3.1.9
   CoA + 3-oxooctanoyl-CoA <-> acetyl-CoA(4-) + hexanoyl-CoA  (intracellular)
   Genes: TFU_RS04360 [Tfu_0875] or TFU_RS06370 [Tfu_1278] or TFU_RS09380 [Tfu_1903]

4. Octanoyl-CoA:acetyl-CoA C-acyltransferase (MNXR345_i), EC 2.3.1.155, 2.3.1.16, 2.3.1.9
   CoA + 3-oxodecanoyl-CoA <-> acetyl-CoA(4-) + octanoyl-CoA(4-)  (intracellular)
   Genes: TFU_RS04360 [Tfu_0875] or TFU_RS06370 [Tfu_1278] or TFU_RS09380 [Tfu_1903]

5. Decanoyl-CoA:acetyl-CoA C-acyltransferase (MNXR346_i), EC 2.3.1.155, 2.3.1.16, 2.3.1.9
   CoA + 3-oxolauroyl-CoA <-> acetyl-CoA(4-) + decanoyl-CoA  (intracellular)
   Genes: TFU_RS04360 [Tfu_0875] or TFU_RS06370 [Tfu_1278] or TFU_RS09380 [Tfu_1903]

6. Lauroyl-CoA:acetyl-CoA C-acyltransferase (MNXR347_i), EC 2.3.1.155, 2.3.1.16, 2.3.1.9
   CoA + 3-oxotetradecanoyl-CoA <-> acetyl-CoA(4-) + lauroyl-CoA(4-)  (intracellular)
   Genes: TFU_RS04360 [Tfu_0875] or TFU_RS06370 [Tfu_1278] or TFU_RS09380 [Tfu_1903]

7. myristoyl-CoA:acetylCoA C-myristoyltransferase (MNXR348_i), EC 2.3.1.155, 2.3.1.16, 2.3.1.9
   CoA + 3-oxopalmitoyl-CoA(4-) <-> acetyl-CoA(4-) + myristoyl-CoA(4-)  (intracellular)
   Genes: TFU_RS04360 [Tfu_0875] or TFU_RS06370 [Tfu_1278] or TFU_RS09380 [Tfu_1903]

8. Acetyl-CoA:acetyl-CoA C-acetyltransferase (MNXR341_i), EC 2.3.1.16, 2.3.1.9
   CoA + acetoacetyl-CoA(4-) <-> 2 acetyl-CoA(4-)  (intracellular)
   Genes: TFU_RS01260 [Tfu_0253] or TFU_RS02175 [Tfu_0436] or TFU_RS07525 [Tfu_1520] or TFU_RS11895 [Tfu_2394]

9. Tetradecanoyl-CoA:(acceptor) 2,3-oxidoreductase (MNXR54965_i), EC 1.3.3.6, 1.3.8.7, 1.3.8.8, 1.3.8.9, 1.3.99.-, 1.3.99.13, 1.3.99.3
   H(+) + myristoyl-CoA(4-) + FAD <-> H(+) + FADH2 + trans-tetradec-2-enoyl-CoA  (intracellular)
   Genes: TFU_RS06390 [Tfu_1282] or TFU_RS07485 [Tfu_1512] or TFU_RS08120 [Tfu_1647] or TFU_RS09840 [Tfu_1999] or TFU_RS12355 [Tfu_2485] or TFU_RS11090 [Tfu_2239]

10. (S)-3-Hydroxytetradecanoyl-CoA hydro-lyase (MNXR1870_i), EC 4.2.1.17, 4.2.1.74
   H2O + trans-tetradec-2-enoyl-CoA <-> (S)-3-hydroxytetradecanoyl-CoA  (intracellular)
   Genes: TFU_RS00325 [Tfu_0067] or TFU_RS01375 [Tfu_0276]

11. Lauroyl-CoA:(acceptor) 2,3-oxidoreductase (MNXR54964_i), EC 1.3.3.6, 1.3.8.7, 1.3.8.8, 1.3.99.-, 1.3.99.13, 1.3.99.3
   H(+) + lauroyl-CoA(4-) + FAD <-> H(+) + FADH2 + trans-dodec-2-enoyl-CoA(4-)  (intracellular)
   Genes: TFU_RS06390 [Tfu_1282] or TFU_RS07485 [Tfu_1512] or TFU_RS08120 [Tfu_1647] or TFU_RS09840 [Tfu_1999] or TFU_RS12355 [Tfu_2485] or TFU_RS11090 [Tfu_2239]

12. (S)-3-Hydroxydodecanoyl-CoA hydro-lyase (MNXR1869_i), EC 4.2.1.17, 4.2.1.74
   H2O + trans-dodec-2-enoyl-CoA(4-) <-> (S)-3-hydroxylauroyl-CoA  (intracellular)
   Genes: TFU_RS00325 [Tfu_0067] or TFU_RS01375 [Tfu_0276]

13. Decanoyl-CoA:(acceptor) 2,3-oxidoreductase (MNXR54963_i), EC 1.3.3.6, 1.3.8.7, 1.3.8.8, 1.3.99.-, 1.3.99.13, 1.3.99.3
   H(+) + FADH2 + trans-dec-2-enoyl-CoA <-> H(+) + decanoyl-CoA + FAD  (intracellular)
   Genes: TFU_RS06390 [Tfu_1282] or TFU_RS07485 [Tfu_1512] or TFU_RS08120 [Tfu_1647] or TFU_RS09840 [Tfu_1999] or TFU_RS12355 [Tfu_2485] or TFU_RS11090 [Tfu_2239]

14. Octanoyl-CoA:oxygen 2-oxidoreductase (MNXR54962_i), EC 1.3.3.6, 1.3.8.7, 1.3.8.8, 1.3.99.-, 1.3.99.13, 1.3.99.3
   H(+) + octanoyl-CoA(4-) + FAD <-> H(+) + FADH2 + trans-oct-2-enoyl-CoA  (intracellular)
   Genes: TFU_RS06390 [Tfu_1282] or TFU_RS07485 [Tfu_1512] or TFU_RS08120 [Tfu_1647] or TFU_RS09840 [Tfu_1999] or TFU_RS12355 [Tfu_2485] or TFU_RS11090 [Tfu_2239]

15. (S)-Hydroxyoctanoyl-CoA hydro-lyase (MNXR1867_i), EC 4.2.1.17, 4.2.1.74
   H2O + trans-oct-2-enoyl-CoA <-> (S)-3-hydroxyoctanoyl-CoA  (intracellular)
   Genes: TFU_RS00325 [Tfu_0067] or TFU_RS01375 [Tfu_0276]

16. Hexanoyl-CoA:(acceptor) 2,3-oxidoreductase (MNXR54961_i), EC 1.3.3.6, 1.3.8.1, 1.3.8.7, 1.3.8.8, 1.3.99.-, 1.3.99.13, 1.3.99.2, 1.3.99.3
   H(+) + FADH2 + trans-hex-2-enoyl-CoA <-> H(+) + hexanoyl-CoA + FAD  (intracellular)
   Genes: TFU_RS04715 [Tfu_0946] or TFU_RS06385 [Tfu_1281] or TFU_RS06390 [Tfu_1282] or TFU_RS07485 [Tfu_1512] or TFU_RS08120 [Tfu_1647] or TFU_RS09840 [Tfu_1999] or TFU_RS12355 [Tfu_2485] or TFU_RS11090 [Tfu_2239]

17. (S)-3-Hydroxybutanoyl-CoA hydro-lyase (MNXR1863_i), EC 4.2.1.-, 4.2.1.116, 4.2.1.17, 4.2.1.55
   H2O + crotonoyl-CoA(4-) <-> (S)-3-hydroxybutanoyl-CoA(4-)  (intracellular)
   Genes: TFU_RS00325 [Tfu_0067] or TFU_RS01375 [Tfu_0276] or MetaCyc_GI42_1552_MONOMER

18. (S)-3-Hydroxybutanoyl-CoA:NAD+ oxidoreductase (MNXR2899_i), EC 1.1.1.157, 1.1.1.211, 1.1.1.35
   H(+) + NADH(2-) + acetoacetyl-CoA(4-) <-> (S)-3-hydroxybutanoyl-CoA(4-) + NAD(+)  (intracellular)
   Genes: TFU_RS11920 [Tfu_2399]

19. primary_alcohol:NAD+ oxidoreductase (MNXR5765_i), EC 1.1.1.1, 1.1.1.71
   H(+) + NADH(2-) + aldehyde <-> NAD(+) + a primary alcohol  (intracellular)
   Genes: TFU_RS06330 [Tfu_1270] or TFU_RS07370 [Tfu_1489] or TFU_RS13790 [Tfu_2771] or MetaCyc_GI42_1284_MONOMER or MetaCyc_GI42_1290_MONOMER or MetaCyc_GI42_1759_MONOMER or MetaCyc_GI42_1779_MONOMER or MetaCyc_GI42_3064_MONOMER

20. Aldehyde:NAD+ oxidoreductase (MNXR5569_i), EC 1.2.1.3, 1.2.1.5
   H2O + aldehyde + NAD(+) <-> 2 H(+) + NADH(2-) + fatty acid anion  (intracellular)
   Genes: TFU_RS03705 [Tfu_0744] or TFU_RS12885 [Tfu_2590] or MetaCyc_GI42_760_MONOMER or MetaCyc_GI42_1692_MONOMER or MetaCyc_GI42_1710_MONOMER or MetaCyc_GI42_2622_MONOMER

21. (S)-Hydroxyhexanoyl-CoA hydro-lyase (MNXR1866_i), EC 4.2.1.-, 4.2.1.17, 4.2.1.74
   H2O + trans-hex-2-enoyl-CoA <-> (S)-3-hydroxyhexanoyl-CoA  (intracellular)
   Genes: TFU_RS00325 [Tfu_0067] or TFU_RS01375 [Tfu_0276]

22. (S)-Hydroxydecanoyl-CoA hydro-lyase (MNXR1868_i), EC 4.2.1.17, 4.2.1.74
   H2O + trans-dec-2-enoyl-CoA <-> (S)-3-hydroxydecanoyl-CoA  (intracellular)
   Genes: TFU_RS00325 [Tfu_0067] or TFU_RS01375 [Tfu_0276] or MetaCyc_GI42_1552_MONOMER or MetaCyc_GI42_71_MONOMER or MetaCyc_GI42_283_MONOMER or MetaCyc_GI42_512_MONOMER or MetaCyc_GI42_603_MONOMER or MetaCyc_GI42_1273_MONOMER or MetaCyc_GI42_1294_MONOMER or MetaCyc_GI42_1882_MONOMER

23. Glutaryl-CoA:(acceptor) 2,3-oxidoreductase (decarboxylating) (MNXR55598_i), EC 1.3.8.6, 1.3.99.7
   H(+) + CO(2) + crotonoyl-CoA(4-) + FADH2 <-> 2 H(+) + glutaryl-CoA(5-) + FAD  (intracellular)
   Genes: TFU_RS05335 [Tfu_1068]

24. Palmitoyl-CoA:oxygen 2-oxidoreductase (MNXR54966_i), EC 1.3.3.6, 1.3.8.7, 1.3.8.8, 1.3.8.9, 1.3.99.-, 1.3.99.13, 1.3.99.3
   H(+) + palmitoyl-CoA + FAD <-> H(+) + FADH2 + (E)-hexadec-2-enoyl-CoA  (intracellular)
   Genes: TFU_RS06390 [Tfu_1282] or TFU_RS07485 [Tfu_1512] or TFU_RS08120 [Tfu_1647] or TFU_RS09840 [Tfu_1999] or TFU_RS12355 [Tfu_2485] or TFU_RS11090 [Tfu_2239]

25. (S)-3-Hydroxyhexadecanoyl-CoA hydro-lyase (MNXR1871_i), EC 4.2.1.17, 4.2.1.74
   H2O + (E)-hexadec-2-enoyl-CoA <-> (S)-3-hydroxypalmitoyl-CoA  (intracellular)
   Genes: TFU_RS00325 [Tfu_0067] or TFU_RS01375 [Tfu_0276]

26. Palmitate:CoA ligase (AMP-forming) (MNXR2003_i), EC 6.2.1.12, 6.2.1.3
   diphosphate(3-) + AMP + palmitoyl-CoA <-> palmitate + CoA + ATP  (intracellular)
   Genes: TFU_RS05150 [Tfu_1031] or TFU_RS09835 [Tfu_1998] or TFU_RS10660 [Tfu_2158] or MetaCyc_GI42_772_MONOMER or MetaCyc_GI42_1049_MONOMER or MetaCyc_GI42_1554_MONOMER or MetaCyc_GI42_1737_MONOMER or MetaCyc_GI42_2003_MONOMER or MetaCyc_GI42_2173_MONOMER